Limonene and pinene degradation in Leptospira interrogans serovar Hardjo-prajitno
Subsystem of 38347.3 (emmamglass/PATHGENN), a genome-scale metabolic model of Leptospira interrogans serovar Hardjo-prajitno. It holds 3 reactions and 5 genes.
The model file names no subsystems; reactions are grouped by the subsystem or pathway that their identifiers have in BiGG, VMH, KEGG or MetaCyc, so a group may be only a fragment of its pathway.
Identifiers like lil:LA_1032 are KEGG genes, often of other species, which seem to stand in for this genome's matching genes.

1. cis-2-Methyl-5-isopropylhexa-2,5-dienoyl-CoA hydro-lyase (rxn04274_c), EC 4.2.1.17
   cis-2-Methyl-5-isopropylhexa-2,5-dienoyl-CoA + H2O ⇌ 3-Hydroxy-2,6-dimethyl-5-methylene-heptanoyl-CoA  (cytosol)
   Genes: lil:LA_1032 or lie:LIF_A2699 or lis:LIL_10573

2. trans-2-Methyl-5-isopropylhexa-2,5-dienoyl-CoA hydro-lyase (rxn04275_c), EC 4.2.1.17
   trans-2-Methyl-5-isopropylhexa-2,5-dienoyl-CoA + H2O ⇌ 3-Hydroxy-2,6-dimethyl-5-methylene-heptanoyl-CoA  (cytosol)
   Genes: lil:LA_1032 or lie:LIF_A2699 or lis:LIL_10573

3. Aldehyde:NAD+ oxidoreductase (rxn04234_c), EC 1.2.1.3
   Perillaldehyde + H2O + NAD ⇌ Perillic acid + NADH + 2 H+  (cytosol)
   Genes: sld:T261_0279 or lil:LA_0869